# Metabolic pathways - Brucella melitensis NI (part 4 of 8)
KEGG pathway bmw01100
Organism: Brucella melitensis NI (Prokaryotes > Bacteria > Alphaproteobacteria > Brucella)
Derived from the reference map by orthology, which does not show that the pathway is active here.

[Cobalamin biosynthesis, anaerobic, uroporphyrinogen III => sirohydrochlorin => cobyrinate a,c-diamide (module M00924, partly present)]
6) Cobalt-precorrin 4 <=> Cobalt-precorrin 5A. Cobalt-precorrin 4 + S-Adenosyl-L-methionine <=> Cobalt-precorrin 5A + S-Adenosyl-L-homocysteine (R05810, EC 2.1.1.271). Catalysed by precorrin-4/cobalt-precorrin-4 C11-methyltransferase: BMNI_I1263.
7) Cobalt-precorrin 5A <=> Cobalt-precorrin 5B. Cobalt-precorrin 5A + H2O <=> Cobalt-precorrin 5B + Acetaldehyde (R07772, EC 3.7.1.12). Catalysed by cobalt-precorrin 5A hydrolase / cobalt-factor III methyltransferase / precorrin-3B C17-methyltransferase: BMNI_I1250.
8) Cobalt-precorrin 5B <=> Cobalt-precorrin 6. Cobalt-precorrin 5B + S-Adenosyl-L-methionine <=> Cobalt-precorrin 6 + S-Adenosyl-L-homocysteine (R07773, EC 2.1.1.195). Catalysed by cobalt-precorrin-5B (C1)-methyltransferase: BMNI_I1261.
9) Cobalt-precorrin 6 <=> Cobalt-dihydro-precorrin 6. Cobalt-precorrin 6 + NADH + H+ <=> Cobalt-dihydro-precorrin 6 + NAD+ (R05812, EC 1.3.1.106). Catalysed by precorrin-6A/cobalt-precorrin-6A reductase: BMNI_I1262.
10) Cobalt-dihydro-precorrin 6 <=> Cobalt-precorrin 7. Cobalt-dihydro-precorrin 6 + S-Adenosyl-L-methionine <=> Cobalt-precorrin 7 + S-Adenosyl-L-homocysteine + CO2 (R07774, EC 2.1.1.196). Catalysed by precorrin-6B C5,15-methyltransferase / cobalt-precorrin-6B C5,C15-methyltransferase: BMNI_I1246.
11) Cobalt-precorrin 7 <=> Cobalt-precorrin 8. Cobalt-precorrin 7 + S-Adenosyl-L-methionine <=> Cobalt-precorrin 8 + S-Adenosyl-L-homocysteine (R07775, EC 2.1.1.289). Catalysed by precorrin-6B C5,15-methyltransferase / cobalt-precorrin-6B C5,C15-methyltransferase: BMNI_I1246.
12) Cobalt-precorrin 8 <=> Cobyrinate (R05814, EC 5.4.99.60). Catalysed by precorrin-8X/cobalt-precorrin-8 methylmutase: BMNI_I1248.
13) Cobyrinate <=> Cob(II)yrinate a,c diamide. Cobyrinate + 2 L-Glutamine + 2 ATP + 2 H2O <=> Cob(II)yrinate a,c diamide + 2 L-Glutamate + 2 ADP + 2 Orthophosphate (R05815, EC 6.3.5.11). Catalysed by cobyrinic acid a,c-diamide synthase: BMNI_I1259.

[Heme biosynthesis, plants and bacteria, glutamate => heme (module M00121, partly present)]
1) L-Glutamate <=> L-Glutamyl-tRNA(Glu). tRNA(Glu) + L-Glutamate + ATP <=> L-Glutamyl-tRNA(Glu) + Diphosphate + AMP (R05578, EC 6.1.1.17). Catalysed by glutamyl-tRNA synthetase: BMNI_I0992, BMNI_I1117.
2) L-Glutamyl-tRNA(Glu) <=> (S)-4-Amino-5-oxopentanoate. Reaction R04109. No gene is listed for this step.
3) (S)-4-Amino-5-oxopentanoate <=> 5-Aminolevulinate. 5-Aminolevulinate <=> (S)-4-Amino-5-oxopentanoate (R02272, EC 5.4.3.8). Catalysed by glutamate-1-semialdehyde 2,1-aminomutase: BMNI_II0399, BMNI_II1050.
4) 5-Aminolevulinate <=> Porphobilinogen. 2 5-Aminolevulinate <=> Porphobilinogen + 2 H2O (R00036, EC 4.2.1.24). Catalysed by porphobilinogen synthase: BMNI_I0754.
5) Porphobilinogen <=> Hydroxymethylbilane. 4 Porphobilinogen + H2O <=> Hydroxymethylbilane + 4 Ammonia (R00084, EC 2.5.1.61). Catalysed by hydroxymethylbilane synthase: BMNI_I1794.
6) Hydroxymethylbilane <=> Uroporphyrinogen III. Hydroxymethylbilane <=> Uroporphyrinogen III + H2O (R03165, EC 4.2.1.75). Catalysed by uroporphyrinogen-III synthase: BMNI_I1793.
7) Uroporphyrinogen III <=> Coproporphyrinogen III. Uroporphyrinogen III <=> Coproporphyrinogen III + 4 CO2 (R03197, EC 4.1.1.37). Catalysed by uroporphyrinogen decarboxylase: BMNI_I1967.
8) Coproporphyrinogen III <=> Protoporphyrinogen IX. Coproporphyrinogen III + Oxygen <=> Protoporphyrinogen IX + 2 CO2 + 2 H2O (R03220, EC 1.3.3.3). Catalysed by coproporphyrinogen III oxidase: BMNI_I1494. Alternatively: Coproporphyrinogen III + 2 S-Adenosyl-L-methionine <=> Protoporphyrinogen IX + 2 CO2 + 2 L-Methionine + 2 5'-Deoxyadenosine (R06895, EC 1.3.98.3). Catalysed by oxygen-independent coproporphyrinogen III oxidase: BMNI_I0656, BMNI_II1144.
9) Protoporphyrinogen IX <=> Protoporphyrin. Protoporphyrinogen IX + 3 Acceptor <=> Protoporphyrin + 3 Reduced acceptor (R12605, EC 1.3.99.-). Catalysed by protoporphyrinogen IX oxidase: BMNI_I1966.
10) Protoporphyrin <=> Heme. Protoporphyrin + Fe2+ <=> Heme + 2 H+ (R00310, EC 4.98.1.1). Catalysed by protoporphyrin/coproporphyrin ferrochelatase: BMNI_II0074.

[Cobalamin biosynthesis, aerobic, uroporphyrinogen III => precorrin 2 => cobyrinate a,c-diamide (module M00925, partly present)]
1) Uroporphyrinogen III <=> Precorrin 2. Reaction R03194 (BMNI_I0178, BMNI_I1260), as in step 1 of module M00924.
2) Precorrin 2 <=> Precorrin 3A. S-Adenosyl-L-methionine + Precorrin 2 <=> S-Adenosyl-L-homocysteine + Precorrin 3A + H+ (R03948, EC 2.1.1.130). Catalysed by precorrin-2/cobalt-factor-2 C20-methyltransferase: BMNI_I1249.
3) Precorrin 3A <=> Precorrin 3B. Precorrin 3A + Oxygen + NADH + H+ <=> Precorrin 3B + NAD+ + H2O (R05217, EC 1.14.13.83). Catalysed by precorrin-3B synthase: BMNI_I1247.
4) Precorrin 3B <=> Precorrin 4. S-Adenosyl-L-methionine + Precorrin 3B <=> S-Adenosyl-L-homocysteine + Precorrin 4 (R05180, EC 2.1.1.131). Catalysed by precorrin-3B C17-methyltransferase / cobalt-factor III methyltransferase: BMNI_I1264; cobalt-precorrin 5A hydrolase / cobalt-factor III methyltransferase / precorrin-3B C17-methyltransferase: BMNI_I1250.
5) Precorrin 4 <=> Precorrin 5. S-Adenosyl-L-methionine + Precorrin 4 <=> S-Adenosyl-L-homocysteine + Precorrin 5 (R05181, EC 2.1.1.133). Catalysed by precorrin-4/cobalt-precorrin-4 C11-methyltransferase: BMNI_I1263.
6) Precorrin 5 <=> Precorrin 6X. Reaction R05219. No gene is listed for this step.
7) Precorrin 6X <=> Precorrin 6Y. Precorrin 6Y + NADP+ <=> Precorrin 6X + NADPH + H+ (R05150, EC 1.3.1.54). Catalysed by precorrin-6A/cobalt-precorrin-6A reductase: BMNI_I1262.
8) Precorrin 6Y <=> Precorrin 8X. 2 S-Adenosyl-L-methionine + Precorrin 6Y <=> 2 S-Adenosyl-L-homocysteine + Precorrin 8X + CO2 (R05149, EC 2.1.1.132). Catalysed by precorrin-6B C5,15-methyltransferase / cobalt-precorrin-6B C5,C15-methyltransferase: BMNI_I1246.
9) Precorrin 8X <=> Hydrogenobyrinate (R05177, EC 5.4.99.61). Catalysed by precorrin-8X/cobalt-precorrin-8 methylmutase: BMNI_I1248.
10) Hydrogenobyrinate <=> Hydrogenobyrinate a,c diamide. Hydrogenobyrinate + 2 L-Glutamine + 2 ATP + 2 H2O <=> Hydrogenobyrinate a,c diamide + 2 Orthophosphate + 2 L-Glutamate + 2 ADP (R05224, EC 6.3.5.9). Catalysed by cobyrinic acid a,c-diamide synthase: BMNI_I1259.
11) Hydrogenobyrinate a,c diamide <=> Cob(II)yrinate a,c diamide. Hydrogenobyrinate a,c diamide + Cobalt ion + ATP + H2O <=> Cob(II)yrinate a,c diamide + Orthophosphate + ADP + H+ (R05227, EC 6.6.1.2). Catalysed by cobaltochelatase CobN: BMNI_I1269; cobaltochelatase CobS: BMNI_I1923; cobaltochelatase CobT: BMNI_I1922.

[KDO2-lipid A biosynthesis, Raetz pathway, LpxL-LpxM type (module M00060, partly present)]
1) UDP-N-acetyl-alpha-D-glucosamine <=> UDP-3-O-(3-hydroxytetradecanoyl)-N-acetylglucosamine. (3R)-3-Hydroxytetradecanoyl-[acyl-carrier protein] + UDP-N-acetyl-alpha-D-glucosamine <=> Acyl-carrier protein + UDP-3-O-(3-hydroxytetradecanoyl)-N-acetylglucosamine (R04567, EC 2.3.1.129). Catalysed by UDP-N-acetylglucosamine acyltransferase: BMNI_I1121.
2) UDP-3-O-(3-hydroxytetradecanoyl)-N-acetylglucosamine <=> UDP-3-O-(3-hydroxytetradecanoyl)-D-glucosamine. UDP-3-O-(3-hydroxytetradecanoyl)-N-acetylglucosamine + H2O <=> UDP-3-O-(3-hydroxytetradecanoyl)-D-glucosamine + Acetate (R04587, EC 3.5.1.108). Catalysed by UDP-3-O-[3-hydroxymyristoyl] N-acetylglucosamine deacetylase: BMNI_I1377.
3) UDP-3-O-(3-hydroxytetradecanoyl)-D-glucosamine <=> UDP-2,3-bis(3-hydroxytetradecanoyl)glucosamine. UDP-3-O-(3-hydroxytetradecanoyl)-D-glucosamine + (3R)-3-Hydroxytetradecanoyl-[acyl-carrier protein] <=> UDP-2,3-bis(3-hydroxytetradecanoyl)glucosamine + Acyl-carrier protein (R04550, EC 2.3.1.191). Catalysed by UDP-3-O-[3-hydroxymyristoyl] glucosamine N-acyltransferase: BMNI_I1123.
4) UDP-2,3-bis(3-hydroxytetradecanoyl)glucosamine <=> Lipid X. UDP-2,3-bis(3-hydroxytetradecanoyl)glucosamine + H2O <=> UMP + Lipid X (R04549, EC 3.6.1.54). Catalysed by UDP-2,3-diacylglucosamine hydrolase: BMNI_I1120.
5) UDP-2,3-bis(3-hydroxytetradecanoyl)glucosamine + Lipid X <=> Lipid A disaccharide. UDP-2,3-bis(3-hydroxytetradecanoyl)glucosamine + Lipid X <=> UDP + Lipid A disaccharide (R04606, EC 2.4.1.182). Catalysed by lipid-A-disaccharide synthase: BMNI_I1119.
6) Lipid A disaccharide <=> 2,3,2'3'-Tetrakis(3-hydroxytetradecanoyl)-D-glucosaminyl-1,6-beta-D-glucosamine 1,4'-bisphosphate. ATP + Lipid A disaccharide <=> ADP + 2,3,2'3'-Tetrakis(3-hydroxytetradecanoyl)-D-glucosaminyl-1,6-beta-D-glucosamine 1,4'-bisphosphate (R04657, EC 2.7.1.130). Catalysed by tetraacyldisaccharide 4'-kinase: BMNI_II0207.
7) 2,3,2'3'-Tetrakis(3-hydroxytetradecanoyl)-D-glucosaminyl-1,6-beta-D-glucosamine 1,4'-bisphosphate <=> 3-Deoxy-D-manno-octulosonyl-lipid IV(A). 2,3,2'3'-Tetrakis(3-hydroxytetradecanoyl)-D-glucosaminyl-1,6-beta-D-glucosamine 1,4'-bisphosphate + CMP-3-deoxy-D-manno-octulosonate <=> 3-Deoxy-D-manno-octulosonyl-lipid IV(A) + CMP (R04658, EC 2.4.99.12). Catalysed by 3-deoxy-D-manno-octulosonic-acid transferase: BMNI_II0206.
8) 3-Deoxy-D-manno-octulosonyl-lipid IV(A) <=> KDO2-lipid IVA. 3-Deoxy-D-manno-octulosonyl-lipid IV(A) + CMP-3-deoxy-D-manno-octulosonate <=> KDO2-lipid IVA + CMP (R05074, EC 2.4.99.13). Catalysed by 3-deoxy-D-manno-octulosonic-acid transferase: BMNI_II0206.
9) KDO2-lipid IVA <=> Lauroyl-KDO2-lipid IV(A). Dodecanoyl-[acyl-carrier protein] + KDO2-lipid IVA <=> Lauroyl-KDO2-lipid IV(A) + Acyl-carrier protein (R05146, EC 2.3.1.241). Catalysed by Kdo2-lipid IVA lauroyltransferase/acyltransferase: BMNI_I0837.
10) Lauroyl-KDO2-lipid IV(A) <=> KDO2-lipid A. Reaction R05075. No gene is listed for this step.

[Cobalamin biosynthesis, cobyrinate a,c-diamide => cobalamin (module M00122, partly present)]
1) Cob(II)yrinate a,c diamide <=> Adenosyl cobyrinate a,c diamide. 2 ATP + 2 Cob(II)yrinate a,c diamide + [Reduced NADPH---hemoprotein reductase] <=> 2 Triphosphate + 2 Adenosyl cobyrinate a,c diamide + [Oxidized NADPH---hemoprotein reductase] (R12184, EC 2.5.1.17). Catalysed by cob(I)alamin adenosyltransferase: BMNI_I1879; cob(I)alamin adenosyltransferase: BMNI_I1268.
2) Adenosyl cobyrinate a,c diamide <=> Adenosyl cobyrinate hexaamide. Adenosyl cobyrinate a,c diamide + 4 L-Glutamine + 4 ATP + 4 H2O <=> Adenosyl cobyrinate hexaamide + 4 L-Glutamate + 4 Orthophosphate + 4 ADP (R05225, EC 6.3.5.10). Catalysed by adenosylcobyric acid synthase: BMNI_I1274.
3) Adenosyl cobyrinate hexaamide <=> Adenosyl cobinamide. ATP + Adenosyl cobyrinate hexaamide + (R)-1-Aminopropan-2-ol <=> ADP + Orthophosphate + Adenosyl cobinamide (R07302, EC 6.3.1.10). Catalysed by cobalamin biosynthesis protein CobC: BMNI_I1258; adenosylcobinamide-phosphate synthase: BMNI_I1257.
4) Adenosyl cobinamide <=> Adenosyl cobinamide phosphate. Adenosyl cobinamide + ATP <=> Adenosyl cobinamide phosphate + ADP (R05221, EC 2.7.1.156). Catalysed by adenosylcobinamide kinase / adenosylcobinamide-phosphate guanylyltransferase: BMNI_I1271. Alternatively: Adenosyl cobinamide + GTP <=> Adenosyl cobinamide phosphate + GDP (R06558, EC 2.7.1.156). Catalysed by adenosylcobinamide kinase / adenosylcobinamide-phosphate guanylyltransferase: BMNI_I1271.
* Alternative to steps 3-4: Adenosyl cobyrinate hexaamide <=> Adenosyl cobinamide phosphate. Adenosyl cobyrinate hexaamide + D-1-Aminopropan-2-ol O-phosphate + ATP <=> Adenosyl cobinamide phosphate + ADP + Orthophosphate (R06529, EC 6.3.1.10). Catalysed by cobalamin biosynthesis protein CobC: BMNI_I1258; adenosylcobinamide-phosphate synthase: BMNI_I1257.
5) Adenosyl cobinamide phosphate <=> Adenosine-GDP-cobinamide. Adenosyl cobinamide phosphate + GTP <=> Adenosine-GDP-cobinamide + Diphosphate (R05222, EC 2.7.7.62). Catalysed by adenosylcobinamide kinase / adenosylcobinamide-phosphate guanylyltransferase: BMNI_I1271.
6) New starting compound: Dimethylbenzimidazole <=> N1-(5-Phospho-alpha-D-ribosyl)-5,6-dimethylbenzimidazole. Nicotinate D-ribonucleotide + Dimethylbenzimidazole <=> Nicotinate + N1-(5-Phospho-alpha-D-ribosyl)-5,6-dimethylbenzimidazole + H+ (R04148, EC 2.4.2.21). Catalysed by nicotinate-nucleotide--dimethylbenzimidazole phosphoribosyltransferase: BMNI_I0854.
7) N1-(5-Phospho-alpha-D-ribosyl)-5,6-dimethylbenzimidazole <=> alpha-Ribazole. Reaction R04594. No gene is listed for this step.
8) Adenosine-GDP-cobinamide + alpha-Ribazole <=> Cobamide coenzyme. Cobamide coenzyme + GMP <=> Adenosine-GDP-cobinamide + alpha-Ribazole (R05223, EC 2.7.8.26). Catalysed by adenosylcobinamide-GDP ribazoletransferase: BMNI_I0853.

[Riboflavin biosynthesis, plants and bacteria, GTP => riboflavin/FMN/FAD (module M00125, partly present)]
1) GTP <=> 2,5-Diamino-6-(5-phospho-D-ribosylamino)pyrimidin-4(3H)-one. GTP + 4 H2O <=> Formate + 2,5-Diamino-6-(5-phospho-D-ribosylamino)pyrimidin-4(3H)-one + 2 Orthophosphate (R00425, EC 3.5.4.25). Catalysed by 3,4-dihydroxy 2-butanone 4-phosphate synthase / GTP cyclohydrolase II: BMNI_I0442.
2) 2,5-Diamino-6-(5-phospho-D-ribosylamino)pyrimidin-4(3H)-one <=> 5-Amino-6-(5'-phosphoribosylamino)uracil. 2,5-Diamino-6-(5-phospho-D-ribosylamino)pyrimidin-4(3H)-one + H2O <=> 5-Amino-6-(5'-phosphoribosylamino)uracil + Ammonia (R03459, EC 3.5.4.26). Catalysed by diaminohydroxyphosphoribosylaminopyrimidine deaminase / 5-amino-6-(5-phosphoribosylamino)uracil reductase: BMNI_I0762.
3) 5-Amino-6-(5'-phosphoribosylamino)uracil <=> 5-Amino-6-(5'-phospho-D-ribitylamino)uracil. 5-Amino-6-(5'-phospho-D-ribitylamino)uracil + NADP+ <=> 5-Amino-6-(5'-phosphoribosylamino)uracil + NADPH + H+ (R03458, EC 1.1.1.193). Catalysed by diaminohydroxyphosphoribosylaminopyrimidine deaminase / 5-amino-6-(5-phosphoribosylamino)uracil reductase: BMNI_I0762.
4) 5-Amino-6-(5'-phospho-D-ribitylamino)uracil <=> 5-Amino-6-(1-D-ribitylamino)uracil. Reaction R07280. No gene is listed for this step.
5) New starting compound: D-Ribulose 5-phosphate <=> L-3,4-Dihydroxybutan-2-one 4-phosphate. D-Ribulose 5-phosphate <=> L-3,4-Dihydroxybutan-2-one 4-phosphate + Formate (R07281, EC 4.1.99.12). Catalysed by 3,4-dihydroxy 2-butanone 4-phosphate synthase / GTP cyclohydrolase II: BMNI_I0442.
6) 5-Amino-6-(1-D-ribitylamino)uracil + L-3,4-Dihydroxybutan-2-one 4-phosphate <=> 6,7-Dimethyl-8-(D-ribityl)lumazine. 5-Amino-6-(1-D-ribitylamino)uracil + L-3,4-Dihydroxybutan-2-one 4-phosphate <=> 6,7-Dimethyl-8-(D-ribityl)lumazine + 2 H2O + Orthophosphate (R04457, EC 2.5.1.78). Catalysed by 6,7-dimethyl-8-ribityllumazine synthase: BMNI_I0764, BMNI_II0645.
7) 6,7-Dimethyl-8-(D-ribityl)lumazine <=> Riboflavin. 2 6,7-Dimethyl-8-(D-ribityl)lumazine <=> Riboflavin + 5-Amino-6-(1-D-ribitylamino)uracil (R00066, EC 2.5.1.9). Catalysed by riboflavin synthase: BMNI_I0763.
8) Riboflavin <=> FMN. ATP + Riboflavin <=> ADP + FMN (R00549, EC 2.7.1.26). Catalysed by riboflavin kinase / FMN adenylyltransferase: BMNI_II0191.
9) FMN <=> FAD. ATP + FMN <=> Diphosphate + FAD (R00161, EC 2.7.7.2). Catalysed by riboflavin kinase / FMN adenylyltransferase: BMNI_II0191.

[Methionine biosynthesis, aspartate => homoserine => methionine (module M00017, partly present)]
1) L-Aspartate <=> 4-Phospho-L-aspartate. Reaction R00480 (BMNI_I1781), as in step 1 of module M00016.
2) 4-Phospho-L-aspartate <=> L-Aspartate 4-semialdehyde. Reaction R02291 (BMNI_II0825), as in step 2 of module M00016.
3) L-Aspartate 4-semialdehyde <=> L-Homoserine. Reaction R01773 (BMNI_I1236), as in step 3 of module M00018. Alternatively: Reaction R01775 (BMNI_I1236), as in step 3 of module M00018.
4) L-Homoserine <=> O-Succinyl-L-homoserine. Succinyl-CoA + L-Homoserine <=> CoA + O-Succinyl-L-homoserine (R01777, EC 2.3.1.46). Catalysed by homoserine O-succinyltransferase/O-acetyltransferase: BMNI_II0455.
5) O-Succinyl-L-homoserine <=> L-Cystathionine. Reaction R03260. No gene is listed for this step.
6) From the product of step 3: L-Homoserine <=> O-Phospho-L-homoserine. Reaction R01771 (BMNI_I0488), as in step 4 of module M00018.
7) O-Phospho-L-homoserine <=> L-Cystathionine. Reaction R13363. No gene is listed for this step.
8) L-Cystathionine <=> L-Homocysteine. L-Cystathionine + H2O <=> L-Homocysteine + Ammonia + Pyruvate (R01286, EC 4.4.1.13). Catalysed by cysteine-S-conjugate beta-lyase: BMNI_I0737.
9) L-Homocysteine <=> L-Methionine. 5-Methyltetrahydrofolate + L-Homocysteine <=> Tetrahydrofolate + L-Methionine (R00946, EC 2.1.1.13). Catalysed by 5-methyltetrahydrofolate--homocysteine methyltransferase: BMNI_I0187.

[Pimeloyl-ACP biosynthesis, BioC-BioH pathway, malonyl-ACP => pimeloyl-ACP (module M00572, partly present)]
1) Malonyl-[acyl-carrier protein] <=> Malonyl-[acp] methyl ester. Reaction R09543. No gene is listed for this step.
2) Malonyl-[acp] methyl ester <=> 3-Ketoglutaryl-[acp] methyl ester. Malonyl-[acp] methyl ester + Malonyl-[acyl-carrier protein] <=> 3-Ketoglutaryl-[acp] methyl ester + CO2 + Acyl-carrier protein (R10115, EC 2.3.1.179, 2.3.1.41). Catalysed by 3-oxoacyl-[acyl-carrier-protein] synthase I: BMNI_I2069; 3-oxoacyl-[acyl-carrier-protein] synthase II: BMNI_I0472, BMNI_I0839, BMNI_I0840.
3) 3-Ketoglutaryl-[acp] methyl ester <=> 3-Hydroxyglutaryl-[acp] methyl ester. 3-Ketoglutaryl-[acp] methyl ester + NADPH + H+ <=> 3-Hydroxyglutaryl-[acp] methyl ester + NADP+ (R10116, EC 1.1.1.100). Catalysed by 3-oxoacyl-[acyl-carrier protein] reductase: BMNI_I0470, BMNI_II0030, BMNI_II0359, BMNI_II0721, BMNI_II0957.
4) 3-Hydroxyglutaryl-[acp] methyl ester <=> Enoylglutaryl-[acp] methyl ester. 3-Hydroxyglutaryl-[acp] methyl ester <=> Enoylglutaryl-[acp] methyl ester + H2O (R10117, EC 4.2.1.59). Catalysed by 3-hydroxyacyl-[acyl-carrier-protein] dehydratase: BMNI_I1122.
5) Enoylglutaryl-[acp] methyl ester <=> Glutaryl-[acp] methyl ester. Enoylglutaryl-[acp] methyl ester + NADPH + H+ <=> Glutaryl-[acp] methyl ester + NADP+ (R10118, EC 1.3.1.10). Catalysed by enoyl-[acyl-carrier protein] reductase I: BMNI_I0434, BMNI_I2068.
6) Glutaryl-[acp] methyl ester <=> 3-Ketopimeloyl-[acp] methyl ester. Glutaryl-[acp] methyl ester + Malonyl-[acyl-carrier protein] <=> 3-Ketopimeloyl-[acp] methyl ester + CO2 + Acyl-carrier protein (R10119, EC 2.3.1.179, 2.3.1.41). Catalysed by 3-oxoacyl-[acyl-carrier-protein] synthase I: BMNI_I2069; 3-oxoacyl-[acyl-carrier-protein] synthase II: BMNI_I0472, BMNI_I0839, BMNI_I0840.
7) 3-Ketopimeloyl-[acp] methyl ester <=> 3-Hydroxypimeloyl-[acp] methyl ester. 3-Ketopimeloyl-[acp] methyl ester + NADPH + H+ <=> 3-Hydroxypimeloyl-[acp] methyl ester + NADP+ (R10120, EC 1.1.1.100). Catalysed by 3-oxoacyl-[acyl-carrier protein] reductase: BMNI_I0470, BMNI_II0030, BMNI_II0359, BMNI_II0721, BMNI_II0957.
8) 3-Hydroxypimeloyl-[acp] methyl ester <=> Enoylpimeloyl-[acp] methyl ester. 3-Hydroxypimeloyl-[acp] methyl ester <=> Enoylpimeloyl-[acp] methyl ester + H2O (R10121, EC 4.2.1.59). Catalysed by 3-hydroxyacyl-[acyl-carrier-protein] dehydratase: BMNI_I1122.
9) Enoylpimeloyl-[acp] methyl ester <=> Pimeloyl-[acyl-carrier protein] methyl ester. Enoylpimeloyl-[acp] methyl ester + NADPH + H+ <=> Pimeloyl-[acyl-carrier protein] methyl ester + NADP+ (R10122, EC 1.3.1.10). Catalysed by enoyl-[acyl-carrier protein] reductase I: BMNI_I0434, BMNI_I2068.
10) Pimeloyl-[acyl-carrier protein] methyl ester <=> Pimeloyl-[acyl-carrier protein]. Reaction R09725. No gene is listed for this step.

[C5 isoprenoid biosynthesis, non-mevalonate pathway (module M00096, partly present)]
1) D-Glyceraldehyde 3-phosphate + Pyruvate <=> 1-Deoxy-D-xylulose 5-phosphate. Pyruvate + D-Glyceraldehyde 3-phosphate <=> 1-Deoxy-D-xylulose 5-phosphate + CO2 (R05636, EC 2.2.1.7). Catalysed by 1-deoxy-D-xylulose-5-phosphate synthase: BMNI_I0449.
2) 1-Deoxy-D-xylulose 5-phosphate <=> 2-C-Methyl-D-erythritol 4-phosphate. Reaction R05688. No gene is listed for this step.
3) 2-C-Methyl-D-erythritol 4-phosphate <=> 4-(Cytidine 5'-diphospho)-2-C-methyl-D-erythritol. 2-C-Methyl-D-erythritol 4-phosphate + CTP <=> 4-(Cytidine 5'-diphospho)-2-C-methyl-D-erythritol + Diphosphate (R05633, EC 2.7.7.60). Catalysed by 2-C-methyl-D-erythritol 4-phosphate cytidylyltransferase / 2-C-methyl-D-erythritol 2,4-cyclodiphosphate synthase: BMNI_I1091.
4) 4-(Cytidine 5'-diphospho)-2-C-methyl-D-erythritol <=> 2-Phospho-4-(cytidine 5'-diphospho)-2-C-methyl-D-erythritol. 4-(Cytidine 5'-diphospho)-2-C-methyl-D-erythritol + ATP <=> 2-Phospho-4-(cytidine 5'-diphospho)-2-C-methyl-D-erythritol + ADP (R05634, EC 2.7.1.148). Catalysed by 4-diphosphocytidyl-2-C-methyl-D-erythritol kinase: BMNI_I0411.
5) 2-Phospho-4-(cytidine 5'-diphospho)-2-C-methyl-D-erythritol <=> 2-C-Methyl-D-erythritol 2,4-cyclodiphosphate. 2-Phospho-4-(cytidine 5'-diphospho)-2-C-methyl-D-erythritol <=> 2-C-Methyl-D-erythritol 2,4-cyclodiphosphate + CMP (R05637, EC 4.6.1.12). Catalysed by 2-C-methyl-D-erythritol 4-phosphate cytidylyltransferase / 2-C-methyl-D-erythritol 2,4-cyclodiphosphate synthase: BMNI_I1091.
6) 2-C-Methyl-D-erythritol 2,4-cyclodiphosphate <=> 1-Hydroxy-2-methyl-2-butenyl 4-diphosphate. 2-C-Methyl-D-erythritol 2,4-cyclodiphosphate + 2 Reduced ferredoxin <=> 1-Hydroxy-2-methyl-2-butenyl 4-diphosphate + H2O + 2 Oxidized ferredoxin (R08689, EC 1.17.7.1). Catalysed by (E)-4-hydroxy-3-methylbut-2-enyl-diphosphate synthase: BMNI_I1702. Alternatively: 1-Hydroxy-2-methyl-2-butenyl 4-diphosphate + H2O + Oxidized flavodoxin <=> 2-C-Methyl-D-erythritol 2,4-cyclodiphosphate + Reduced flavodoxin (R10859, EC 1.17.7.3). Catalysed by (E)-4-hydroxy-3-methylbut-2-enyl-diphosphate synthase: BMNI_I1702.
7) 1-Hydroxy-2-methyl-2-butenyl 4-diphosphate <=> Isopentenyl diphosphate. 1-Hydroxy-2-methyl-2-butenyl 4-diphosphate + 2 Reduced ferredoxin + 2 H+ <=> Isopentenyl diphosphate + 2 Oxidized ferredoxin + H2O (R05884, EC 1.17.7.4). Catalysed by 4-hydroxy-3-methylbut-2-en-1-yl diphosphate reductase: BMNI_I0487.
8) Isopentenyl diphosphate <=> Dimethylallyl diphosphate. Reaction R01123. No gene is listed for this step.

[Ubiquinone biosynthesis, O2-independent, prokaryotes, chorismate (+ polyprenyl-PP) => ubiquinol (module M00989, partly present)]
1) Chorismate <=> 4-Hydroxybenzoate. Reaction R01302. No gene is listed for this step.
2) 4-Hydroxybenzoate + all-trans-Polyprenyl diphosphate <=> 4-Hydroxy-3-polyprenylbenzoate. all-trans-Polyprenyl diphosphate + 4-Hydroxybenzoate <=> 4-Hydroxy-3-polyprenylbenzoate + Diphosphate (R05000, EC 2.5.1.39). Catalysed by 4-hydroxybenzoate polyprenyltransferase: BMNI_I0430.
3) 4-Hydroxy-3-polyprenylbenzoate <=> 2-Polyprenylphenol. 2-Polyprenylphenol + CO2 <=> 4-Hydroxy-3-polyprenylbenzoate (R04985, EC 4.1.1.98). Catalysed by 4-hydroxy-3-polyprenylbenzoate decarboxylase: BMNI_II0280; flavin prenyltransferase: BMNI_II0281.
4) 2-Polyprenylphenol <=> 2-Polyprenyl-6-hydroxyphenol. 2-Polyprenylphenol + Prephenate + Acceptor <=> 2-Polyprenyl-6-hydroxyphenol + Phenylpyruvate + CO2 + Reduced acceptor (R13439, EC 1.97.1.15). Catalysed by 2-(all-trans-polyprenyl)phenol 6-hydroxylase (prephenate) UbiU: BMNI_II0278; 2-(all-trans-polyprenyl)phenol 6-hydroxylase (prephenate) UbiV: BMNI_II0277.
5) 2-Polyprenyl-6-hydroxyphenol <=> 2-Polyprenyl-6-methoxyphenol. 2-Polyprenyl-6-hydroxyphenol + S-Adenosyl-L-methionine <=> 2-Polyprenyl-6-methoxyphenol + S-Adenosyl-L-homocysteine (R08769, EC 2.1.1.222). Catalysed by 2-polyprenyl-6-hydroxyphenyl methylase / 3-demethylubiquinone-9 3-methyltransferase: BMNI_I1782.
6) 2-Polyprenyl-6-methoxyphenol <=> 2-Methoxy-6-all-trans-polyprenyl-1,4-benzoquinol. 2-Polyprenyl-6-methoxyphenol + Prephenate + Acceptor <=> 2-Methoxy-6-all-trans-polyprenyl-1,4-benzoquinol + Phenylpyruvate + CO2 + Reduced acceptor (R13440, EC 1.97.1.15). Catalysed by 2-(all-trans-polyprenyl)phenol 6-hydroxylase (prephenate) UbiU: BMNI_II0278; 2-(all-trans-polyprenyl)phenol 6-hydroxylase (prephenate) UbiV: BMNI_II0277.
7) 2-Methoxy-6-all-trans-polyprenyl-1,4-benzoquinol <=> 5-Methoxy-2-methyl-3-(all-trans-polyprenyl)benzene-1,4-diol. S-Adenosyl-L-methionine + 2-Methoxy-6-all-trans-polyprenyl-1,4-benzoquinol <=> S-Adenosyl-L-homocysteine + 5-Methoxy-2-methyl-3-(all-trans-polyprenyl)benzene-1,4-diol (R09737, EC 2.1.1.201). Catalysed by demethylmenaquinone methyltransferase / 2-methoxy-6-polyprenyl-1,4-benzoquinol methylase: BMNI_II1009.
8) 5-Methoxy-2-methyl-3-(all-trans-polyprenyl)benzene-1,4-diol <=> 3-Demethylubiquinol. 5-Methoxy-2-methyl-3-(all-trans-polyprenyl)benzene-1,4-diol + Prephenate + Acceptor <=> 3-Demethylubiquinol + Phenylpyruvate + CO2 + Reduced acceptor (R13441, EC 1.97.1.15). Catalysed by 2-(all-trans-polyprenyl)phenol 6-hydroxylase (prephenate) UbiU: BMNI_II0278; 2-(all-trans-polyprenyl)phenol 6-hydroxylase (prephenate) UbiV: BMNI_II0277.
9) 3-Demethylubiquinol <=> Ubiquinol. S-Adenosyl-L-methionine + 3-Demethylubiquinol <=> S-Adenosyl-L-homocysteine + Ubiquinol (R12657, EC 2.1.1.64). Catalysed by 2-polyprenyl-6-hydroxyphenyl methylase / 3-demethylubiquinone-9 3-methyltransferase: BMNI_I1782.

[De novo pyrimidine biosynthesis, glutamine (+ PRPP) => UMP (module M00051, partly present)]
1) L-Glutamine <=> Carbamoyl phosphate. 2 ATP + L-Glutamine + HCO3- + H2O <=> 2 ADP + Orthophosphate + L-Glutamate + Carbamoyl phosphate (R00575, EC 6.3.5.5). Catalysed by carbamoyl-phosphate synthase large subunit: BMNI_I1436; carbamoyl-phosphate synthase small subunit: BMNI_I1432.
2) Carbamoyl phosphate <=> N-Carbamoyl-L-aspartate. Carbamoyl phosphate + L-Aspartate <=> Orthophosphate + N-Carbamoyl-L-aspartate (R01397, EC 2.1.3.2). Catalysed by aspartate carbamoyltransferase catalytic subunit: BMNI_II0564.
3) N-Carbamoyl-L-aspartate <=> (S)-Dihydroorotate. (S)-Dihydroorotate + H2O <=> N-Carbamoyl-L-aspartate (R01993, EC 3.5.2.3). Catalysed by dihydroorotase: BMNI_I0668, BMNI_II0565.
4) (S)-Dihydroorotate <=> Orotate. (S)-Dihydroorotate + Quinone <=> Orotate + Hydroquinone (R01868, EC 1.3.5.2). Catalysed by dihydroorotate dehydrogenase: BMNI_I0338.
5) Orotate + 5-Phospho-alpha-D-ribose 1-diphosphate <=> Orotidine 5'-phosphate. Orotidine 5'-phosphate + Diphosphate <=> Orotate + 5-Phospho-alpha-D-ribose 1-diphosphate (R01870, EC 2.4.2.10). Catalysed by orotate phosphoribosyltransferase: BMNI_I0654.
6) Orotidine 5'-phosphate <=> UMP. Orotidine 5'-phosphate <=> UMP + CO2 (R00965, EC 4.1.1.23). Catalysed by orotidine-5'-phosphate decarboxylase: BMNI_I2029.

[Pyridoxal phosphate biosynthesis, erythrose-4P => pyridoxal-P (module M00124, partly present)]
1) D-Erythrose 4-phosphate <=> 4-Phospho-D-erythronate. Reaction R01825. No gene is listed for this step.
2) 4-Phospho-D-erythronate <=> 2-Oxo-3-hydroxy-4-phosphobutanoate. Reaction R04210. No gene is listed for this step.
3) 2-Oxo-3-hydroxy-4-phosphobutanoate <=> O-Phospho-4-hydroxy-L-threonine. O-Phospho-4-hydroxy-L-threonine + 2-Oxoglutarate <=> 2-Oxo-3-hydroxy-4-phosphobutanoate + L-Glutamate (R05085, EC 2.6.1.52). Catalysed by phosphoserine aminotransferase: BMNI_I1622.
4) O-Phospho-4-hydroxy-L-threonine <=> 2-Amino-3-oxo-4-phosphonooxybutyrate. O-Phospho-4-hydroxy-L-threonine + NAD+ <=> 2-Amino-3-oxo-4-phosphonooxybutyrate + NADH + H+ (R05681, EC 1.1.1.262). Catalysed by 4-hydroxythreonine-4-phosphate dehydrogenase: BMNI_I0680.
5) 2-Amino-3-oxo-4-phosphonooxybutyrate <=> 3-Amino-2-oxopropyl phosphate. 2-Amino-3-oxo-4-phosphonooxybutyrate <=> 3-Amino-2-oxopropyl phosphate + CO2 (R07406, EC 1.1.1.262). Catalysed by 4-hydroxythreonine-4-phosphate dehydrogenase: BMNI_I0680.
6) 3-Amino-2-oxopropyl phosphate <=> Pyridoxine phosphate. 3-Amino-2-oxopropyl phosphate + 1-Deoxy-D-xylulose 5-phosphate <=> Pyridoxine phosphate + Orthophosphate + 2 H2O (R05838, EC 2.6.99.2). Catalysed by pyridoxine 5-phosphate synthase: BMNI_I1339.
7) Pyridoxine phosphate <=> Pyridoxal phosphate. Pyridoxine phosphate + Oxygen <=> Hydrogen peroxide + Pyridoxal phosphate (R00278, EC 1.4.3.5). Catalysed by pyridoxamine 5'-phosphate oxidase: BMNI_I0431.

[Betaine degradation, bacteria, betaine => pyruvate (module M00975, partly present)]
1) Betaine <=> N,N-Dimethylglycine. Betaine + NADH + H+ + Oxygen <=> N,N-Dimethylglycine + NAD+ + Formaldehyde + H2O (R13016, EC 1.14.13.251). Catalysed by glycine betaine monooxygenase A: BMNI_I1412; glycine betaine monooxygenase B: BMNI_I1413.
2) N,N-Dimethylglycine <=> Sarcosine. Reaction R01564 or R01565 or R13028. No gene is listed for this step.
